# Cardiolipin Biosynthesis CL(20:5(5Z,8Z,11Z,14Z,17Z)/20:5(5Z,8Z,11Z,14Z,17Z)/20:3(11Z,14Z,17Z)/18:4(6Z,9Z,12Z,15Z)) (SMP0252182)

Organism: Homo sapiens
Category: Metabolite Pathway / Metabolic

## Summary
Cardiolipin (CL) is an important component of the inner mitochondrial membrane where it constitutes about 20% of the total lipid composition. It is essential for the optimal function of numerous enzymes that are involved in mitochondrial energy metabolism (Wikipedia). Cardiolipin biosynthesis occurs mainly in the mitochondria, but there also exists an alternative synthesis route for CDP-diacylglycerol that takes place in the endoplasmic reticulum. This second route may supplement this pathway. All membrane-localized enzymes are coloured dark green in the image. First, dihydroxyacetone phosphate (or glycerone phosphate) from glycolysis is used by the cytosolic enzyme glycerol-3-phosphate dehydrogenase [NAD(+)] to synthesize sn-glycerol 3-phosphate. Second, the mitochondrial outer membrane enzyme glycerol-3-phosphate acyltransferase esterifies an acyl-group to the sn-1 position of sn-glycerol 3-phosphate to form 1-acyl-sn-glycerol 3-phosphate (lysophosphatidic acid or LPA). Third, the enzyme 1-acyl-sn-glycerol-3-phosphate acyltransferase converts LPA into phosphatidic acid (PA or 1,2-diacyl-sn-glycerol 3-phosphate) by esterifying an acyl-group to the sn-2 position of the glycerol backbone. PA is then transferred to the inner mitochondrial membrane to continue cardiolipin synthesis. Fourth, magnesium-dependent phosphatidate cytidylyltransferase catalyzes the conversion of PA into CDP-diacylglycerol. Fifth, CDP-diacylglycerol--glycerol-3-phosphate 3-phosphatidyltransferase synthesizes phosphatidylglycerophosphate (PGP). Sixth, phosphatidylglycerophosphatase and protein-tyrosine phosphatase dephosphorylates PGP to form phosphatidylglycerol (PG). Last, cardiolipin synthase catalyzes the synthesis of cardiolipin by transferring a phosphatidyl group from a second CDP-diacylglycerol to PG. It requires a divalent metal cation cofactor.

## Proteins
Glycerol-3-phosphate dehydrogenase [NAD(+)], cytoplasmic (GPD1, P21695); 1-Acyl-sn-glycerol-3-phosphate acyltransferase epsilon (AGPAT5, Q9NUQ2); Phosphatidate cytidylyltransferase 2 (CDS2, O95674); CDP-diacylglycerol--glycerol-3-phosphate 3-phosphatidyltransferase, mitochondrial (PGS1, Q32NB8); Phosphatidylglycerophosphatase and protein-tyrosine phosphatase 1 (PTPMT1, Q8WUK0); Cardiolipin synthase (CRLS1, Q9UJA2); Glycerol-3-phosphate acyltransferase

## Genes in the diagram
GPAM

## Metabolites
CDP-DG(20:5(5Z,8Z,11Z,14Z,17Z)/20:5(5Z,8Z,11Z,14Z,17Z)); Coenzyme A; Cytidine monophosphate; Cytidine triphosphate; Dihydroxyacetone phosphate; Eicosapentaenoyl-CoA; Glycerol 3-phosphate; Hydrogen Ion; LysoPA(20:5(5Z,8Z,11Z,14Z,17Z)/0:0); NAD; NADH; PA(20:5(5Z,8Z,11Z,14Z,17Z)/20:5(5Z,8Z,11Z,14Z,17Z)); PG(16:0/16:0); PGP(20:5(5Z,8Z,11Z,14Z,17Z)/20:5(5Z,8Z,11Z,14Z,17Z)); Phosphate; Pyrophosphate; Water

## Reactions among these elements
1. Dihydroxyacetone phosphate + NADH => Glycerol 3-phosphate + NAD; catalyst: Glycerol-3-phosphate dehydrogenase [NAD(+)], cytoplasmic (GPD1)
2. CDP-DG(20:5(5Z,8Z,11Z,14Z,17Z)/20:5(5Z,8Z,11Z,14Z,17Z)) + Glycerol 3-phosphate => PGP(20:5(5Z,8Z,11Z,14Z,17Z)/20:5(5Z,8Z,11Z,14Z,17Z)) + Cytidine monophosphate; catalyst: CDP-diacylglycerol--glycerol-3-phosphate 3-phosphatidyltransferase, mitochondrial
3. Eicosapentaenoyl-CoA + Glycerol 3-phosphate => Coenzyme A + LysoPA(20:5(5Z,8Z,11Z,14Z,17Z)/0:0); catalyst: Glycerol-3-phosphate acyltransferase (GPAM)
4. LysoPA(20:5(5Z,8Z,11Z,14Z,17Z)/0:0) + Eicosapentaenoyl-CoA => Coenzyme A + PA(20:5(5Z,8Z,11Z,14Z,17Z)/20:5(5Z,8Z,11Z,14Z,17Z)); catalyst: 1-Acyl-sn-glycerol-3-phosphate acyltransferase epsilon

## References
PMID 16678169, PMID 21173190, PMID 22409430, PMID 18238778, PMID 16460752, PMID 24549054, PMID 7772607, PMID 14702039, PMID 17974005